Pathway: Ribosome - Mycobacterium avium subsp. paratuberculosis K-10
KEGG pathway mpa03010
Organism: Mycobacterium avium subsp. paratuberculosis K-10 (Prokaryotes > Bacteria > Actinomycetota > Mycobacterium)
The steps and any description are KEGG's general ones. This genome's genes are matched to them by orthology.
Class: Genetic Information Processing > Translation

[Genes]
* rplA (MAP_4113): large subunit ribosomal protein L1 [K02863]
* rplJ (MAP_4125): large subunit ribosomal protein L10 [K02864]
* rplK (MAP_4112): large subunit ribosomal protein L11 [K02867]
* rplM (MAP_4245): large subunit ribosomal protein L13 [K02871]
* rplN (MAP_4177): large subunit ribosomal protein L14 [K02874]
* rplO (MAP_4186): large subunit ribosomal protein L15 [K02876]
* rplP (MAP_4168): large subunit ribosomal protein L16 [K02878]
* rplQ (MAP_4234): large subunit ribosomal protein L17 [K02879]
* rplR (MAP_4183): large subunit ribosomal protein L18 [K02881]
* rplS (MAP_2972c): large subunit ribosomal protein L19 [K02884]
* rplT (MAP_1354): large subunit ribosomal protein L20 [K02887]
* rplU (MAP_2266c): large subunit ribosomal protein L21 [K02888]
* rplV (MAP_4166): large subunit ribosomal protein L22 [K02890]
* rplW (MAP_4163): large subunit ribosomal protein L23 [K02892]
* rplX (MAP_4178): large subunit ribosomal protein L24 [K02895]
* rplY (MAP_0979c): large subunit ribosomal protein L25 [K02897]
* rpmA (MAP_2265c): large subunit ribosomal protein L27 [K02899]
* rpmC (MAP_4169): large subunit ribosomal protein L29 [K02904]
* rplC (MAP_4161): large subunit ribosomal protein L3 [K02906]
* rpmD (MAP_4185): large subunit ribosomal protein L30 [K02907]
* rpmE (MAP_2463c): large subunit ribosomal protein L31 [K02909]
* MAP_3771: large subunit ribosomal protein L31 [K02909]
* MAP_0915: large subunit ribosomal protein L32 [K02911]
* rpmG (MAP_3769c): large subunit ribosomal protein L33 [K02913]
* rpmG2 (MAP_4106): large subunit ribosomal protein L33 [K02913]
* rpmH (MAP_4350c): large subunit ribosomal protein L34 [K02914]
* rpmI (MAP_1353): large subunit ribosomal protein L35 [K02916]
* rpmJ (MAP_4229): large subunit ribosomal protein L36 [K02919]
* rplD (MAP_4162): large subunit ribosomal protein L4 [K02926]
* rplE (MAP_4179): large subunit ribosomal protein L5 [K02931]
* rplF (MAP_4182): large subunit ribosomal protein L6 [K02933]
* rplL (MAP_4126): large subunit ribosomal protein L7/L12 [K02935]
* rplI (MAP_0070): large subunit ribosomal protein L9 [K02939]
* rpsA (MAP_1325): small subunit ribosomal protein S1 [K02945]
* rpsJ (MAP_4160): small subunit ribosomal protein S10 [K02946]
* rpsK (MAP_4231): small subunit ribosomal protein S11 [K02948]
* rpsL (MAP_4140): small subunit ribosomal protein S12 [K02950]
* rpsM (MAP_4230): small subunit ribosomal protein S13 [K02952]
* rpsN2 (MAP_3768c): small subunit ribosomal protein S14 [K02954]
* rpsN (MAP_4180): small subunit ribosomal protein S14 [K02954]
* rpsO (MAP_2892c): small subunit ribosomal protein S15 [K02956]
* rpsP (MAP_2977c): small subunit ribosomal protein S16 [K02959]
* rpsQ (MAP_4170): small subunit ribosomal protein S17 [K02961]
* rpsR (MAP_0069): small subunit ribosomal protein S18 [K02963]
* rpsR2 (MAP_3767c): small subunit ribosomal protein S18 [K02963]
* rpsS (MAP_4165): small subunit ribosomal protein S19 [K02965]
* rpsB (MAP_2956c): small subunit ribosomal protein S2 [K02967]
* rpsC (MAP_4167): small subunit ribosomal protein S3 [K02982]
* rpsD (MAP_4232): small subunit ribosomal protein S4 [K02986]
* rpsE (MAP_4184): small subunit ribosomal protein S5 [K02988]
* rpsF (MAP_0067): small subunit ribosomal protein S6 [K02990]
* rpsG (MAP_4141): small subunit ribosomal protein S7 [K02992]
* rpsH (MAP_4181): small subunit ribosomal protein S8 [K02994]
* rpsI (MAP_4246): small subunit ribosomal protein S9 [K02996]
